Lysine biosynthesis in Streptococcus sp. HSISS2
Subsystem of 1316411.3 (emmamglass/PATHGENN), a genome-scale metabolic model of Streptococcus sp. HSISS2. It holds 11 reactions and 17 genes.
The model file names no subsystems; reactions are grouped by the subsystem or pathway that their identifiers have in BiGG, VMH, KEGG or MetaCyc, so a group may be only a fragment of its pathway.
Identifiers like stf:Ssal_01774 are KEGG genes, often of other species, which seem to stand in for this genome's matching genes.

1. (S)-2,3,4,5-tetrahydropyridine-2,6-dicarboxylate:NAD(P)+ oxidoreductase, EC 1.3.1.26
   tetrahydrodipicolinate + NAD <=> Dihydrodipicolinate + NADH + H+  (cytosol)
   Genes: stf:Ssal_01774

2. (S)-2,3,4,5-tetrahydropyridine-2,6-dicarboxylate:NAD(P)+ oxidoreductase, EC 1.3.1.26
   NADP + tetrahydrodipicolinate <=> NADPH + H+ + Dihydrodipicolinate  (cytosol)
   Genes: stf:Ssal_01774

3. DAP-decarboxylase, EC 4.1.1.20
   meso-2,6-Diaminopimelate + H+ => L-Lysine + CO2  (cytosol)
   Genes: strs:SSAL8618_01590

4. Acetyl-L,L-diaminopimelate aminotransferase, EC 2.6.1.-
   N-acetyl-LL-2,6-diaminopimelate + 2-Oxoglutarate <=> L-2-Acetamido-6-oxopimelate + L-Glutamate  (cytosol)
   Genes: stj:SALIVA_0036 or seqi:A6J79_03105

5. 2-Aminoadipic Aminotransferase, EC 2.6.1.39
   L-2-Aminoadipate + 2-Oxoglutarate <=> 2-Oxoadipate + L-Glutamate  (cytosol)
   Genes: eac:EAL2_c09840 or cbv:U729_3043

6. N-Succinyl-L-2,6-Diaminoheptanedioate:2-Oxoglutarate Amino-Transferase, EC 2.6.1.17
   2-Oxoglutarate + N-Succinyl-L-2,6-diaminopimelate <=> N-Succinyl-L-2-amino-6-oxopimelate + L-Glutamate  (cytosol)
   Genes: stf:Ssal_01696

7. Succinyl-Coa:2,3,4,5-Tetrahydropyridine-2,6-Dicarboxylate N-Succinyltransferase, EC 2.3.1.117
   H2O + Succinyl-CoA + tetrahydrodipicolinate <=> N-Succinyl-L-2-amino-6-oxopimelate + CoA  (cytosol)
   Genes: stj:SALIVA_1907

8. N-Succinyl-LL-2,6-diaminoheptanedioate amidohydrolase, EC 3.5.1.18
   N-Succinyl-L-2,6-diaminopimelate + H2O <=> Succinate + LL-2,6-Diaminopimelate  (cytosol)
   Genes: ssr:SALIVB_0305 or stc:str1127 or stf:Ssal_01888 or seqi:A6J79_04400

9. N6-Acetyl-LL-2,6-diaminoheptanedioate amidohydrolase, EC 3.5.1.47
   N-acetyl-LL-2,6-diaminopimelate + H2O <=> LL-2,6-Diaminopimelate + Acetate  (cytosol)
   Genes: stc:str1838 or ssah:HSISS4_01738

10. Udp-N-Acetylmuramoyl-L-Alanyl-D-Glutamate:(L)-Meso-2,6-Diaminoheptanedioate Gamma-Ligase (Adp-Forming), EC 6.3.2.13
   ATP + meso-2,6-Diaminopimelate + UDP-N-acetylmuramoyl-L-alanyl-D-glutamate => UDP-N-acetylmuramoyl-L-alanyl-D-gamma-glutamyl-meso-2-6-diaminopimelate + ADP + Phosphate + H+  (cytosol)

11. UDP-N-acetylmuramoyl-L-alanyl-D-glutamyl-meso-2,6-diaminopimeloyl-D-alanyl-D-alanine synthetase, EC 6.3.2.10, 6.3.2.15
   UDP-N-acetylmuramoyl-L-alanyl-D-gamma-glutamyl-meso-2-6-diaminopimelate + ATP + Ala-Ala <=> UDP-N-acetylmuramoyl-L-alanyl-D-glutamyl-6-carboxy-L-lysyl-D-alanyl- D-alanine + ADP + Phosphate + H+  (cytosol)
   Genes: seqi:A6J79_00530 or halk:CUU95_12670 or stj:SALIVA_1630